Cell wall biosynthesis in Salmonella enterica subsp enterica serovar Montevideo str 19N
Subsystem of AGORA2 Salmonella enterica subsp enterica serovar Montevideo str 19N, a genome-scale metabolic model of Salmonella enterica subsp enterica serovar Montevideo str 19N, version 2.01. It holds 38 reactions and 38 genes.

1. R07384
   CMP + 2 H+ + Plasmenylethanolamine <=> 1-Alkenyl-2-acylglycerol + CDP-ethanolamine(1-)  (cytosol)
   Genes: WP_000964138.1 or SEEM19N_RS20900

2. Ethanolamine ammonia-lyase, EC 4.3.1.7
   Ethanolamine => Acetaldehyde + Ammonium  (cytosol)
   Genes: (WP_000769990.1 or SEEM19N_RS17050) or (WP_000372338.1 or SEEM19N_RS17055) or (SEEM19N_RS03410 or WP_000423766.1)

3. Ethanolamine phosphorylase, EC 4.99.1.-
   Ethanolamine + phosphate => (2-Aminoethyl)phosphonate + Hydrogen peroxide  (cytosol)
   Genes: SEEM19N_RS03155 or SEEM19N_RS10720

4. glucosamine-1-phosphate N-acetyltransferase, EC 2.3.1.157
   Acetyl-CoA + D-Glucosamine 1-phosphate => N-Acetyl-D-glucosamine 1-phosphate + CoA + H+  (cytosol)
   Genes: 763919.3.37_5_4.peg

5. glutamine synthetase (uaaAgld), EC 6.3.1.2
   ATP + Ammonium + Undecaprenyl-diphospho-N-acetylmuramoyl-(N-acetylglucosamine)-L-alanyl-D-glutamyl-L-lysyl-D-alanyl-D-alanine => ADP + H+ + phosphate + Undecaprenyl-diphospho-N-acetylmuramoyl-(N-acetylglucosamine)-L-alanyl-D-glutaminyl-L-lysyl-D-alanyl-D-alanine  (cytosol)
   Genes: SEEM19N_RS21805

6. Hexadecanoyl(palmitoyl)-glycerol-3-phosphate O-acyltransferase
   Glycerol 3-phosphate + fa6coa,Iso-C16:0 CoA Isohexadecanoyl-CoA <=> 1-hexadecanoyl-sn-glycerol 3-phosphate + CoA  (cytosol)
   Genes: (SEEM19N_RS08635 or WP_001272785.1) or (SEEM19N_RS14915 and SEEM19N_RS18700)

7. phosphoglucosamine mutase, EC 5.4.2.10
   D-Glucosamine 1-phosphate <=> D-Glucosamine 6-phosphate  (cytosol)
   Genes: 763919.3.3751_3.peg

8. Stearoyl-glycerol-3-phosphate O-acyltransferase
   Glycerol 3-phosphate + Stearoyl-CoA (n-C18:0CoA) => 1-octadecanoyl-sn-glycerol 3-phosphate + CoA  (cytosol)
   Genes: (WP_001272785.1 or SEEM19N_RS08635) or (SEEM19N_RS14915 and SEEM19N_RS18700)

9. Tetradecanoyl-CoA(myristoyl)-glycerol-3-phosphate O-acyltransferase
   Glycerol 3-phosphate + Tetradecanoyl-CoA (n-C14:0CoA) <=> 1-tetradecanoyl-sn-glycerol 3-phosphate + CoA  (cytosol)
   Genes: (SEEM19N_RS08635 or WP_001272785.1) or (SEEM19N_RS14915 and SEEM19N_RS18700)

10. dTDP-4-amino-4,6-dideoxy-D-glucose transaminase, EC 2.6.1.59
   dTDP-4-dehydro-6-deoxy-alpha-D-glucose(2-) + L-glutamate => 2-Oxoglutarate + dTDP-4-amino-4,6-dideoxy-D-galactose  (cytosol)
   Genes: SEEM19N_RS20255

11. dTDP-4-amino-4,6-dideoxy-D-glucose acetyltransferase, EC 2.3.1.210
   Acetyl-CoA + dTDP-4-amino-4,6-dideoxy-D-galactose => CoA + dTDP-4-acetamido-4,6-dideoxy-D-galactose + H+  (cytosol)
   Genes: SEEM19N_RS20250

12. DTDP-4-Dehydrorhamnose 3, 5-Epimerase, EC 5.1.3.13
   dTDP-4-dehydro-6-deoxy-alpha-D-glucose(2-) => dTDP-4-dehydro-6-deoxy-L-mannose(2-)  (cytosol)

13. myristoyl-lipoteichoic acid synthesis (n=24), linked, N-acetylglucosamine substituted, EC 2.7.8.-
   Myristoyllipoteichoic acid (n=24), linked, unsubstituted + 24 UDP-N-acetyl-alpha-D-glucosamine(2-) <=> 24 H+ + Myristoyllipoteichoic acid (n=24), linked, N-acetyl-D-glucosamine + 24 UDP  (cytosol)
   Genes: SEEM19N_RS20220

14. palmitoyl-lipoteichoic acid synthesis (n=24), linked, N-acetylglucosamine substituted, EC 2.7.8.-
   Palmitoyllipoteichoic acid (n=24), linked, unsubstituted + 24 UDP-N-acetyl-alpha-D-glucosamine(2-) <=> 24 H+ + Palmitoyllipoteichoic acid (n=24), linked, N-acetyl-D-glucosamine + 24 UDP  (cytosol)
   Genes: SEEM19N_RS20220

15. stearoyl-lipoteichoic acid synthesis (n=24), linked, N-acetylglucosamine substituted, EC 2.7.8.-
   Stearoyllipoteichoic acid (n=24), linked, unsubstituted + 24 UDP-N-acetyl-alpha-D-glucosamine(2-) <=> 24 H+ + Stearoyllipoteichoic acid (n=24), linked, N-acetyl-D-glucosamine + 24 UDP  (cytosol)
   Genes: SEEM19N_RS20220

16. anteisopentadecanoyl-lipoteichoic acid synthesis (n=24), linked, N-acetylglucosamine substituted, EC 2.7.8.-
   Anteisopentadecanoyllipoteichoic acid (n=24), linked, unsubstituted + 24 UDP-N-acetyl-alpha-D-glucosamine(2-) <=> Anteisopentadecanoyllipoteichoic acid (n=24), linked, N-acetyl-D-glucosamine + 24 H+ + 24 UDP  (cytosol)
   Genes: SEEM19N_RS20220

17. anteisoheptadecanoyl-lipoteichoic acid synthesis (n=24), linked, N-acetylglucosamine substituted, EC 2.7.8.-
   Anteisoheptadecanoyllipoteichoic acid (n=24), linked, unsubstituted + 24 UDP-N-acetyl-alpha-D-glucosamine(2-) <=> Anteisoheptadecanoyllipoteichoic acid (n=24), linked, N-acetyl-D-glucosamine + 24 H+ + 24 UDP  (cytosol)
   Genes: SEEM19N_RS20220

18. isotetradecanoyl-lipoteichoic acid synthesis (n=24), linked, N-acetylglucosamine substituted, EC 2.7.8.-
   Isotetradecanoyllipoteichoic acid (n=24), linked, unsubstituted + 24 UDP-N-acetyl-alpha-D-glucosamine(2-) <=> 24 H+ + Isotetradecanoyllipoteichoic acid (n=24), linked, N-acetyl-D-glucosamine + 24 UDP  (cytosol)
   Genes: SEEM19N_RS20220

19. isopentadecanoyl-lipoteichoic acid synthesis (n=24), linked, N-acetylglucosamine substituted, EC 2.7.8.-
   Isopentadecanoyllipoteichoic acid (n=24), linked, unsubstituted + 24 UDP-N-acetyl-alpha-D-glucosamine(2-) <=> 24 H+ + Isopentadecanoyllipoteichoic acid (n=24), linked, N-acetyl-D-glucosamine + 24 UDP  (cytosol)
   Genes: SEEM19N_RS20220

20. isohexadecanoyl-lipoteichoic acid synthesis (n=24), linked, N-acetylglucosamine substituted, EC 2.7.8.-
   Isohexadecanoyllipoteichoic acid (n=24), linked, unsubstituted + 24 UDP-N-acetyl-alpha-D-glucosamine(2-) <=> 24 H+ + Isohexadecanoyllipoteichoic acid (n=24), linked, N-acetyl-D-glucosamine + 24 UDP  (cytosol)
   Genes: SEEM19N_RS20220

21. isoheptadecanoyl-lipoteichoic acid synthesis (n=24), linked, N-acetylglucosamine substituted, EC 2.7.8.-
   Isoheptadecanoyllipoteichoic acid (n=24), linked, unsubstituted + 24 UDP-N-acetyl-alpha-D-glucosamine(2-) <=> 24 H+ + Isoheptadecanoyllipoteichoic acid (n=24), linked, N-acetyl-D-glucosamine + 24 UDP  (cytosol)
   Genes: SEEM19N_RS20220

22. UDP-N-acetylenolpyruvoylglucosamine reductase, EC 1.1.1.158
   H+ + NADPH + UDP-N-acetyl-3-O-(1-carboxyvinyl)-D-glucosamine => NADP+ + UDP-N-acetylmuramate  (cytosol)
   Genes: WP_001016645.1 or SEEM19N_RS21540

23. UDP-N-acetylmuramoyl-L-alanine synthetase, EC 6.3.2.8
   L-alanine + ATP + UDP-N-acetylmuramate => ADP + H+ + phosphate + UDP-N-acetylmuramoyl-L-alanine  (cytosol)
   Genes: SEEM19N_RS20920 or (WP_000919210.1 or WP_000167222.1)

24. UDP-N-acetylmuramoyl-L-alanyl-D-glutamate synthetase, EC 6.3.2.9
   ATP + D-Glutamate + UDP-N-acetylmuramoyl-L-alanine => ADP + H+ + phosphate + UDP-N-acetylmuramoyl-L-alanyl-D-glutamate  (cytosol)
   Genes: SEEM19N_RS20905

25. UDP-N-acetylmuramoyl-L-alanyl-D-glutamate:L-lysine ligase
   ATP + L-lysine + UDP-N-acetylmuramoyl-L-alanyl-D-glutamate <=> ADP + H+ + phosphate + UDP-N-acetylmuramoyl-L-alanyl-alpha-D-glutamyl-L-lysine  (cytosol)
   Genes: SEEM19N_RS19455 or WP_001528060.1

26. UDP-N-acetylmuramoyl-L-alanyl-D-glutamyl-meso-2,6-diaminopimelate synthetase, EC 6.3.2.13
   meso-2,6-Diaminoheptanedioate + ATP + UDP-N-acetylmuramoyl-L-alanyl-D-glutamate => ADP + H+ + phosphate + UDP-N-acetylmuramoyl-L-alanyl-D-gamma-glutamyl-meso-2,6-diaminopimelate  (cytosol)
   Genes: SEEM19N_RS20890

27. UDP-N-acetylmuramoyl-L-alanyl-D-glutamyl-meso-2,6-diaminopimeloyl-D-alanyl-D-alanine synthetase, EC 6.3.2.15
   D-Alanyl-D-alanine + ATP + UDP-N-acetylmuramoyl-L-alanyl-D-gamma-glutamyl-meso-2,6-diaminopimelate => ADP + H+ + phosphate + UDP-N-acetylmuramoyl-L-alanyl-D-glutamyl-meso-2,6-diaminopimeloyl-D-alanyl-D-alanine  (cytosol)

28. phospho-N-acetylmuramoyl-pentapeptide-transferase (meso-2,6-diaminopimelate), EC 2.7.8.13
   Undecaprenyl phosphate + UDP-N-acetylmuramoyl-L-alanyl-D-glutamyl-meso-2,6-diaminopimeloyl-D-alanyl-D-alanine => Undecaprenyl-diphospho-N-acetylmuramoyl-L-alanyl-D-glutamyl-meso-2,6-diaminopimeloyl-D-alanyl-D-alanine + UMP  (cytosol)
   Genes: SEEM19N_RS20900 or WP_000964138.1

29. UDP-N-acetylglucosamine-N-acetylmuramyl-(pentapeptide)pyrophosphoryl-undecaprenol N-acetylglucosamine transferase, EC 2.4.1.227
   UDP-N-acetyl-alpha-D-glucosamine(2-) + Undecaprenyl-diphospho-N-acetylmuramoyl-L-alanyl-D-glutamyl-meso-2,6-diaminopimeloyl-D-alanyl-D-alanine => H+ + Undecaprenyl-diphospho-N-acetylmuramoyl-(N-acetylglucosamine)-L-ala-D-glu-meso-2,6-diaminopimeloyl-D-ala-D-ala + UDP  (cytosol)
   Genes: SEEM19N_RS20915 or WP_000016613.1

30. glutamine synthetase (uaagmda), EC 6.3.1.2
   ATP + Ammonium + Undecaprenyl-diphospho-N-acetylmuramoyl-(N-acetylglucosamine)-L-ala-D-glu-meso-2,6-diaminopimeloyl-D-ala-D-ala => ADP + H+ + phosphate + Undecaprenyl-diphospho-N-acetylmuramoyl-(N-acetylglucosamine)-L-alanyl-D-glutaminyl-meso-2,6-diaminopimeloyl-D-alanyl-D-alanine  (cytosol)
   Genes: SEEM19N_RS21805

31. Peptidoglycan subunit synthesis
   Peptidoglycan polymer (n-1 subunits) + H+ + Undecaprenyl-diphospho-N-acetylmuramoyl-(N-acetylglucosamine)-L-ala-D-glu-meso-2,6-diaminopimeloyl-D-ala-D-ala => Peptidoglycan polymer (n subunits) + CO2 + Undecaprenyl diphosphate  (cytosol)
   Genes: SEEM19N_RS21255 or SEEM19N_RS12880

32. undecaprenyl-diphosphatase, EC 3.6.1.27
   H2O + Undecaprenyl diphosphate => H+ + phosphate + Undecaprenyl phosphate  (cytosol)
   Genes: WP_001281933.1 or SEEM19N_RS18710 or WP_001528832.1

33. UDP-N-acetylglucosamine:undecaprenylphosphate N-acetylglucosamine -1-phosphate transferase, EC 2.7.8.33
   UDP-N-acetyl-alpha-D-glucosamine(2-) + Undecaprenyl phosphate => UMP + Undecaprenyl diphospho N-acetyl-glucosamine  (cytosol)
   Genes: SEEM19N_RS20220

34. phospho-N-acetylmuramoyl-pentapeptide-transferase (gamma-glutamate), EC 2.7.8.13
   UDP-N-acetylmuramoyl-L-alanyl-gamma-D-glutamyl-L-lysyl-D-alanyl-D-alanine + Undecaprenyl phosphate => Undecaprenyl-diphospho-N-acetylmuramoyl-L-alanyl-gamma-D-glutamyl-L-lysyl-D-alanyl-D-alanine + UMP  (cytosol)
   Genes: WP_000964138.1 or SEEM19N_RS20900

35. UDP-N-acetylglucosamine-N-acetylmuramyl-(pentapeptide)pyrophosphoryl-undecaprenol N-acetylglucosamine transferase, EC 2.4.1.227
   Undecaprenyl-diphospho-N-acetylmuramoyl-L-alanyl-gamma-D-glutamyl-L-lysyl-D-alanyl-D-alanine + UDP-N-acetyl-alpha-D-glucosamine(2-) => H+ + Undecaprenyl-diphospho-N-acetylmuramoyl-(N-acetylglucosamine)-L-alanyl-gamma-D-glutamyl-L-lysyl-D-alanyl-D-alanine + UDP  (cytosol)
   Genes: SEEM19N_RS20915 or WP_000016613.1

36. glutamine synthetase (uaaGgla), EC 6.3.1.2
   ATP + Ammonium + Undecaprenyl-diphospho-N-acetylmuramoyl-(N-acetylglucosamine)-L-alanyl-gamma-D-glutamyl-L-lysyl-D-alanyl-D-alanine => ADP + H+ + phosphate + Undecaprenyl-diphospho-N-acetylmuramoyl-(N-acetylglucosamine)-L-alanyl-D-isoglutaminyl-L-lysyl-D-alanyl-D-alanine  (cytosol)
   Genes: SEEM19N_RS21805

37. Undecaprenyl diphosphate synthase, EC 2.5.1.31
   Farnesyl diphosphate + 8 Isopentenyl diphosphate => 8 Diphosphate + Undecaprenyl diphosphate  (cytosol)
   Genes: SEEM19N_RS21380

38. URFGTT, EC 2.1.1.-
   2-Octaprenyl-6-methoxy-1,4-benzoquinone + S-Adenosyl-L-methionine => 2-Octaprenyl-3-methyl-6-methoxy-1,4-benzoquinone + S-Adenosyl-L-homocysteine + H+  (cytosol)
   Genes: 763919.3.4193_13.peg

Genes: SEEM19N_RS20220, SEEM19N_RS19455, WP_001528060.1, WP_000964138.1, SEEM19N_RS20900, WP_000769990.1, SEEM19N_RS17050, WP_000372338.1, SEEM19N_RS17055, SEEM19N_RS03410, WP_000423766.1, SEEM19N_RS03155, SEEM19N_RS10720, 763919.3.37_5_4.peg, SEEM19N_RS21805, SEEM19N_RS08635, WP_001272785.1, SEEM19N_RS14915, SEEM19N_RS18700, SEEM19N_RS21255, SEEM19N_RS12880, 763919.3.3751_3.peg, SEEM19N_RS20250, SEEM19N_RS20255, SEEM19N_RS20890, SEEM19N_RS20915, WP_000016613.1, SEEM19N_RS20905, SEEM19N_RS20920, WP_000919210.1, WP_000167222.1, WP_001016645.1, SEEM19N_RS21540, WP_001281933.1, SEEM19N_RS18710, WP_001528832.1, SEEM19N_RS21380, 763919.3.4193_13.peg